SGB_021 (petemeng/metagenomics-best-practices): methylglyoxal degradation III
Organism: an organism or community that the file does not name
4 reactions and 2 genes.

1. Glycerol:NAD+ oxidoreductase, EC 1.1.1.1
   NAD + Glycerol ⇌ H+ + NADH + D-Glyceraldehyde  (cytosol)
   Genes: SGB_021__k141_46679_16

2. Glycerol:NADP+ oxidoreductase, EC 1.1.1.2
   NADP + Glycerol ⇌ H+ + NADPH + D-Glyceraldehyde  (cytosol)
   Genes: SGB_021__k141_10811_12

3. Propane-1,2-diol:NAD+ 1-oxidoreductase, EC 1.1.1.55
   NADP + 1,2-Propanediol ⇌ H+ + NADPH + Lactaldehyde  (cytosol)
   Genes: SGB_021__k141_10811_12

4. Propane-1,2-diol:NAD+ 1-oxidoreductase, EC 1.1.1.55
   NADP + (2S)-propane-1,2-diol ⇌ H+ + NADPH + L-Lactaldehyde  (cytosol)
   Genes: SGB_021__k141_10811_12

Genes: SGB_021__k141_46679_16, SGB_021__k141_10811_12